Methane metabolism in Escherichia coli O104 H4 str ON2010
Subsystem of AGORA2 Escherichia coli O104 H4 str ON2010, a genome-scale metabolic model of Escherichia coli O104 H4 str ON2010, version 2.01. It holds 5 reactions and 6 genes.

1. 6-phospho-3-hexuloisomerase, EC 5.3.1.27
   D-arabino-6-Phospho-hex-3-ulose <=> D-Fructose 6-phosphate  (cytosol)
   Genes: O77_RS0120340 or WP_001149592.1
   MetaNetX MNXR85335

2. alpha,beta-Dihydroxyethyl-TPP:formaldehyde glycolaldehydetransferase
   alpha,beta-Dihydroxyethyl-ThDP + formaldehyde <=> glycerone + H+ + Thiamine diphosphate  (cytosol)
   Genes: WP_000006808.1

3. D-Xylulose-5-phosphate:formaldehyde glycolaldehydetransferase
   formaldehyde + D-xylulose 5-phosphate(2-) <=> glycerone + Glyceraldehyde 3-phosphate  (cytosol)
   Genes: WP_000006808.1

4. formaldehyde dehydrogenase, EC 1.1.1, 1.1.1.284
   hydroxymethylglutathione + NAD+ <=> S-formylglutathionate(1-) + H+ + NADH  (cytosol)
   Genes: WP_000842102.1 or O77_RS0102350
   MetaNetX MNXR2062

5. S-(hydroxymethyl)glutathione:NADP+ oxidoreductase, EC 1.1.1.284
   S-(hydroxymethyl)glutathione(1-) + NADP+ <=> S-formylglutathionate(1-) + H+ + NADPH  (cytosol)
   Genes: WP_000646142.1 or (WP_000842102.1 or O77_RS0102350)
   MetaNetX MNXR8605